AGORA 1.03 Collinsella tanakaei YIT 12063: NAD metabolism
Organism: Collinsella tanakaei YIT 12063
17 reactions and 16 genes.

1. L-aspartate oxidase (ASPO7)
   L-aspartate(1-) + FMN => Reduced FMN + H+ + Iminoaspartate  (cytosol)
   Genes: 742742.3.peg.1070

2. quinolinate synthase (QULNS), EC 2.5.1.72
   Dihydroxyacetone phosphate + Iminoaspartate => 2 H2O + phosphate + quinolinate(2-)  (cytosol)
   Genes: 742742.3.peg.1069

3. Nicotinate-Nucleotide Diphosphorylase (Carboxylating) (NNDPR), EC 2.4.2.19
   2 H+ + 5-Phospho-alpha-D-ribose 1-diphosphate + quinolinate(2-) => CO2 + Nicotinate D-ribonucleotide + Diphosphate  (cytosol)
   Genes: 742742.3.peg.1071

4. Nicotinate-Nucleotide Adenylyltransferase (NNATr), EC 2.7.7.1, 2.7.7.18
   ATP + H+ + Nicotinate D-ribonucleotide => Deamino-NAD+ + Diphosphate  (cytosol)
   Genes: 742742.3.peg.188

5. NAD synthase (nh3) (NADS1), EC 6.3.1.5, 6.3.5.1
   ATP + Deamino-NAD+ + Ammonium => AMP + H+ + NAD+ + Diphosphate  (cytosol)
   Genes: 742742.3.peg.157

6. NAD Synthase (Glutamine-Hydrolysing) (NADS2), EC 6.3.5.1
   ATP + Deamino-NAD+ + L-glutamine + H2O => AMP + L-glutamate(1-) + H+ + NAD+ + Diphosphate  (cytosol)
   Genes: g.27481.CDS.326

7. Nicotinate-nucleotide dimethylbenzimidazole phosphoribosyltransferase (NNDMBRT), EC 2.4.2.21
   5,6-Dimethylbenzimidazole + Nicotinate D-ribonucleotide => N1-(5-Phospho-alpha-D-ribosyl)-5,6-dimethylbenzimidazole + H+ + Nicotinate  (cytosol)
   Genes: g.27481.CDS.1485

8. NAPRTase (NAPRT), EC 2.4.2.11
   H+ + Nicotinate + 5-Phospho-alpha-D-ribose 1-diphosphate => Nicotinate D-ribonucleotide + Diphosphate  (cytosol)
   Genes: g.27481.CDS.1280

9. Nicotinate D-Ribonucleotide Phosphohydrolase (NT5C), EC 3.1.3.-, 3.1.3.5
   H2O + Nicotinate D-ribonucleotide => Nicotinate D-ribonucleoside + phosphate  (cytosol)
   Genes: g.27481.CDS.2077

10. nucleotide phosphatase (NP1_r), EC 2.4.2.1
   H+ + Nicotinate + alpha-D-Ribose 1-phosphate <=> Nicotinate D-ribonucleoside + phosphate  (cytosol)
   Genes: g.27481.CDS.601 or g.27481.CDS.660 or g.27481.CDS.1172

11. NAD Kinase (NADK), EC 2.7.1.23
   ATP + NAD+ => ADP + H+ + NADP+  (cytosol)
   Genes: g.27481.CDS.72

12. NAD kinase (dTTP) (NADK2), EC 2.7.1.23
   dTTP + NAD+ => dTDP + H+ + NADP+  (cytosol)
   Genes: g.27481.CDS.72

13. NAD Nucleosidase (NADN), EC 3.2.2.5, 3.2.2.6, 3.5.1.-
   H2O + NAD+ => ADPribose + H+ + Nicotinamide  (cytosol)

14. nicotinamidase (NNAM), EC 3.5.1.19
   H2O + Nicotinamide => Nicotinate + Ammonium  (cytosol)
   Genes: g.27481.CDS.1050

15. Purine-Nucleoside Phosphorylase (PNP), EC 2.4.2, 2.4.2.1
   phosphate + N-Ribosylnicotinamide <=> H+ + Nicotinamide + alpha-D-Ribose 1-phosphate  (cytosol)
   Genes: g.27481.CDS.601 or g.27481.CDS.660 or g.27481.CDS.1172

16. nicotinamide-nucleotide adenylyltransferase (NMNAT), EC 2.7.7.1, 2.7.7.18
   ATP + H+ + NMN => NAD+ + Diphosphate  (cytosol)
   Genes: g.27481.CDS.520

17. NMN phosphatase (NMNPH)
   ADP + H+ + NMN => ATP + N-Ribosylnicotinamide  (cytosol)
   Genes: g.27481.CDS.93

Genes: 742742.3.peg.1070, g.27481.CDS.72, 742742.3.peg.157, g.27481.CDS.326, g.27481.CDS.1280, g.27481.CDS.520, g.27481.CDS.93, g.27481.CDS.1050, 742742.3.peg.188, g.27481.CDS.1485, 742742.3.peg.1071, g.27481.CDS.601, g.27481.CDS.660, g.27481.CDS.1172, g.27481.CDS.2077, 742742.3.peg.1069